beta-Alanine metabolism in Chlamydomonas reinhardtii
Subsystem of Chlamydomonas reinhardtii strain CC-503_GCF_000002595.2.seed (wupeng1998/PEAR), a genome-scale metabolic model of Chlamydomonas reinhardtii. It holds 4 reactions and 5 genes.
The model file names no subsystems; reactions are grouped by the subsystem or pathway that their identifiers have in BiGG, VMH, KEGG or MetaCyc, so a group may be only a fragment of its pathway.

- NAD + CoA + 3-Oxopropanoate <-> NADH + CO2 + Acetyl-CoA in the cytosol. 3-Oxopropanoate:NAD+ oxidoreductase (decarboxylating, CoA-acetylating) (EC 1.2.1.18, 1.2.1.27), encoded by XP_001695943.1.
- L-Alanine + 3-Oxopropanoate -> Pyruvate + beta-Alanine in the cytosol. L-Alanine:3-oxopropanoate aminotransferase (EC 2.6.1.18), no gene assigned.
- NADH + 2 H+ + beta-Alanine <-> H2O + NAD + 3-Aminopropanal in the cytosol. 3-aminopropanal:NAD+ oxidoreductase (EC 1.2.1.-, 1.2.1.19, 1.2.1.3), encoded by XP_042916267.1 or XP_001699134.1 or XP_001690955.2.
- ATP + beta-Alanine + Pantoate -> PPi + AMP + 2 H+ + PAN in the cytosol. (R)-Pantoate:beta-alanine ligase (AMP-forming) (EC 6.3.2.1), encoded by XP_042927040.1.